Model Exported from COBRA Toolbox (Chao-NNU/Pan-genome-sacle-metabolic-model-of-Aspergillus): genome-scale metabolic model of Aspergillus fumigatus
File Aspergillus_fumigatus_D-2-2s-3.xml in the GitHub repository Chao-NNU/Pan-genome-sacle-metabolic-model-of-Aspergillus.

The model has 1882 reactions, 1436 metabolites and 534 genes. Metabolites by compartment: cytosol 678, mitochondrion 261, extracellular 257, peroxisome 155, endoplasmic reticulum 67, lipid particle 14, nucleus 4.
The model file names no subsystems; reactions are grouped by the subsystem or pathway that their identifiers have in BiGG, VMH, KEGG or MetaCyc, so a group may be only a fragment of its pathway.

Subsystems (reactions, genes):
- Reactions with no subsystem: 1210, 526
- Transport: 413, 12
- Exchange and demand reactions: 259, 0

Biomass reaction BIOMASS - artificial: 0.253 (1->3)-beta-D-glucan 1 g [cytosol] + 0.048 ash 1 g [cytosol] + 60 ATP(4-) [cytosol] + 0.0001 biotinate [cytosol] + 0.01 chitin 1 g [cytosol] + 0.0001 coenzyme A(4-) [cytosol] + 0.005 DNA 1 g [cytosol] + 0.0001 ferricytochrome c [cytosol] + 0.0001 ferrocytochrome c [cytosol] + 0.1 glycogen 1 g [cytosol] + 60 water [cytosol] + 0.07 mannan 1 g [cytosol] + 0.04 phospholipid 1 g [cytosol] + 0.4 protein [cytosol] + 0.0001 ubiquinone-6 [mitochondrion] + 0.0001 retinoate [cytosol] + 0.0001 riboflavin(1-) [cytosol] + 0.058 RNA 1 g [cytosol] + 0.001 sterol [endoplasmic reticulum] + 0.0001 (6S)-5,6,7,8-tetrahydrofolate [cytosol] + 0.0001 thiamine(+) triphosphate(4-) [cytosol] + 0.015 Trehalose 1 g [cytosol] => 60 ADP(3-) [cytosol] + biomass 1 gDCW [cytosol] + 60 H+ [cytosol] + 60 hydrogenphosphate [cytosol]